AGORA2 Escherichia coli KTE22: Miscellaneous
Organism: Escherichia coli KTE22
17 reactions and 32 genes.

1. ADP:alpha-D-aldose-1-phosphate adenylyltransferase
   ADP + beta-L-Aldose 1-phosphate <-> ADP-aldose + phosphate  (cytosol)
   Genes: WP_001090357.1

2. Amide hydrolase
   Amide + H2O <-> R total + Ammonium  (cytosol)
   Genes: WEA_RS04465 or WP_001298411.1

3. cyclic 2,3-diphosphoglycerate synthase
   2,3-bisphosphonato-D-glycerate(5-) + ATP + H+ <-> ADP + Cyclic 2,3-bisphospho-D-glycerate + phosphate  (cytosol)
   Genes: WEA_RS11080 or WP_001219247.1

4. D-Glyceraldehyde 3-phosphate phosphatase
   L-arginine + Glyceraldehyde 3-phosphate <-> H+ + L-N2-(2-Carboxyethyl)arginine + phosphate  (cytosol)
   Genes: WEA_RS08475 or WP_000357259.1

5. Carboxylic Acid Dissociation, EC 4.2.1.1
   CO2 + H2O <-> H+ + Bicarbonate  (cytosol)
   Genes: WEA_RS01020 or WP_000651600.1

6. Peptidylproline Cis-Trans-Isomerase, EC 5.2.1.8
   Peptidylproline-(Omega=0) <-> Peptidylproline-(Omega=180)  (cytosol)
   Genes: WP_000861334.1

7. S-Adenosyl-L-Methionine:tRNA Guanine N7-Methyltransferase;, EC 2.1.1.33
   tRNA-Containing-N7-Methylguanine + S-Adenosyl-L-homocysteine + H+ <-> tRNA-Guanine + S-Adenosyl-L-methionine  (cytosol)
   Genes: WP_000643690.1

8. S-Adenosyl-L-Methionine:2- (3-Carboxy-3-Aminopropyl)-L-Histidine Methyltransferase, EC 2.1.1.98
   Peptide-2-[3-Carboxy-3-(Methylammonio)Propyl]-L-Histidine + S-Adenosyl-L-homocysteine + H+ <-> Peptide-2-(3-Carboxy-3-Aminopropyl)-L-Histidine + S-Adenosyl-L-methionine  (cytosol)
   Genes: WP_000068706.1

9. Aminoacyl-tRNA Aminoacylhydrolase, EC 3.1.1.29
   N-Substituted-Aminoacyl-tRNA + H2O -> N-Substituted-Amino-Acid + tRNA  (cytosol)
   Genes: WEA_RS05230

10. alcohol:NAD+ oxidoreductase
   2-Hydroxymethylnaphthalene + NAD+ <-> 2-Naphthaldehyde + H+ + NADH  (cytosol)
   Genes: WEA_RS04875 or WEA_RS06460 or WP_000645197.1 or WP_000061766.1 or WEA_RS21675 or WEA_RS23090 or WP_000737377.1 or WEA_RS17665 or WP_000234743.1 or WP_001058819.1 or WP_000135343.1 or WEA_RS18800 or WEA_RS02440

11. alcohol:NAD+ oxidoreductase
   1-Hydroxymethylnaphthalene + NAD+ <-> 1-Naphthaldehyde + H+ + NADH  (cytosol)
   Genes: WEA_RS04875 or WP_000645197.1 or WEA_RS06460 or WEA_RS23090 or WP_000061766.1 or WEA_RS21675 or WEA_RS17665 or WP_000737377.1 or WP_001058819.1 or WP_000135343.1 or WEA_RS18800 or WEA_RS02440 or WP_000234743.1

12. Orthophosphoric-monoester phosphohydrolase (alkaline optimum)
   H2O + Phosphate monoester <-> H+ + alcohol + phosphate  (cytosol)
   Genes: WP_000114251.1

13. NAD+:peptide-diphthamide N-(ADP-D-ribosyl)transferase
   NAD+ + Peptide diphthamide <-> H+ + Nicotinamide + Peptide N-(ADP-D-ribosyl)diphthamide  (cytosol)
   Genes: WP_000477811.1 or WEA_RS01740

14. primary_alcohol:NAD+ oxidoreductase
   Primary alcohol + NAD+ <-> Aldehyde + H+ + NADH  (cytosol)
   Genes: WEA_RS23090 or WP_000061766.1 or WEA_RS21675 or WEA_RS17665 or WP_000737377.1 or WEA_RS04875 or WP_000645197.1 or WEA_RS06460 or WP_000234743.1 or WP_000135343.1 or WEA_RS18800 or WEA_RS02440 or WP_001058819.1

15. [Acetyl-CoA carboxylase] phosphate phosphohydrolase
   [Acetyl-CoA carboxylase] phosphate + H2O <-> [Acetyl-CoA carboxylase] + H+ + phosphate  (cytosol)
   Genes: WP_000482915.1

16. Peroxidase (Multiple Substrates), EC 1.11.1.21, 1.11.1.6, 1.11.1.7
   Hydrogen peroxide + methanol -> formaldehyde + 2 H2O  (cytosol)
   Genes: (WEA_RS04535 or WEA_RS16640) or WEA_RS04535

17. Secondary_alcohol:NAD+ oxidoreductase
   Secondary alcohol + NAD+ <-> H+ + Ketone + NADH  (cytosol)
   Genes: WEA_RS02440 or WP_000135343.1 or WEA_RS18800 or WP_001058819.1 or WP_000234743.1 or WEA_RS17665 or WP_000737377.1 or WP_000061766.1 or WEA_RS23090 or WEA_RS21675 or WEA_RS06460 or WP_000645197.1 or WEA_RS04875

Genes: WP_001090357.1, WEA_RS04465, WP_001298411.1, WEA_RS11080, WP_001219247.1, WEA_RS08475, WP_000357259.1, WEA_RS01020, WP_000651600.1, WP_000861334.1, WP_000643690.1, WEA_RS05230, WP_000068706.1, WEA_RS04875, WEA_RS06460, WP_000645197.1, WP_000061766.1, WEA_RS21675, WEA_RS23090, WP_000737377.1, WEA_RS17665, WP_000234743.1, WP_001058819.1, WP_000135343.1, WEA_RS18800, WEA_RS02440, WP_000114251.1, WP_000477811.1, WEA_RS01740, WP_000482915.1, WEA_RS04535, WEA_RS16640